Cell Wall/Membrane/Envelope Metabolism in an organism or community that the file does not name
Subsystem of SRR9205987.asm1 (Gibbons-Lab/2021_microbiome_course_data), a genome-scale metabolic model of an organism or community that the file does not name. It holds 3 reactions and 3 genes.
The model file names no subsystems; reactions are grouped by the subsystem or pathway that their identifiers have in BiGG, VMH, KEGG or MetaCyc, so a group may be only a fragment of its pathway.

1. Myo-inositol 1-phosphatase (MI1PP_1)
   H2O + 1D-myo-Inositol 1-phosphate → Myo-Inositol + Phosphate  (cytosol)
   Genes: k141_10_34

2. UDP-N-acetylglucosamine 1-carboxyvinyltransferase (UAGCVT_1)
   Phosphoenolpyruvate + UDP-N-acetyl-D-glucosamine → Phosphate + UDP-N-acetyl-3-O-(1-carboxyvinyl)-D-glucosamine  (cytosol)
   Genes: k141_16_99

3. UDP-N-acetylglucosamine-N-acetylmuramyl-(pentapeptide)pyrophosphoryl-undecaprenol N-acetylglucosamine transferase (UAGPT2_1)
   Undecaprenyl-diphospho-N-acetylmuramoyl-L-alanyl-gamma-D-glutamyl-L-lysyl-D-alanyl-D-alanine + UDP-N-acetyl-D-glucosamine ⇌ Undecaprenyl-diphospho-N-acetylmuramoyl-(N-acetylglucosamine)-L-alanyl-gamma-D-glutamyl-L-lysyl-D-alanyl-D-alanine + UDP + H+  (cytosol)
   Genes: k141_54_188

Genes: k141_10_34, k141_16_99, k141_54_188